One subsystem of MAG1 (Sahak212/metabolic_models), a genome-scale metabolic model of an organism or community that the file does not name: 14 reactions and 6 genes.

1. 2-phospho-D-glycerate hydro-lyase (phosphoenolpyruvate-forming), EC 4.2.1.11
   2-Phospho-D-glycerate ⇌ H2O + Phosphoenolpyruvate  (cytosol)
   Genes: gnl_Prokka_MAG1_2_190221_191399

2. ATP:pyruvate 2-O-phosphotransferase, EC 2.7.1.40
   H+ + ADP + Phosphoenolpyruvate → Pyruvate + ATP  (cytosol)
   Genes: gnl_Prokka_MAG1_2_1303498_1304775

3. GTP:pyruvate 2-O-phosphotransferase, EC 2.7.1.40
   H+ + Phosphoenolpyruvate + GDP → Pyruvate + GTP  (cytosol)
   Genes: gnl_Prokka_MAG1_2_1303498_1304775

4. CTP:pyruvate 2-O-phosphotransferase, EC 2.7.1.40
   H+ + Phosphoenolpyruvate + CDP → Pyruvate + CTP  (cytosol)
   Genes: gnl_Prokka_MAG1_2_1303498_1304775

5. UTP:pyruvate 2-O-phosphotransferase, EC 2.7.1.40
   H+ + UDP + Phosphoenolpyruvate → Pyruvate + UTP  (cytosol)
   Genes: gnl_Prokka_MAG1_2_1303498_1304775

6. ITP:pyruvate 2-O-phosphotransferase, EC 2.7.1.40
   H+ + Phosphoenolpyruvate + IDP → Pyruvate + ITP  (cytosol)
   Genes: gnl_Prokka_MAG1_2_1303498_1304775

7. dATP:pyruvate 2-O-phosphotransferase, EC 2.7.1.40
   H+ + Phosphoenolpyruvate + dADP → Pyruvate + dATP  (cytosol)
   Genes: gnl_Prokka_MAG1_2_1303498_1304775

8. dGTP:pyruvate 2-O-phosphotransferase, EC 2.7.1.40
   H+ + Phosphoenolpyruvate + dGDP → Pyruvate + dGTP  (cytosol)
   Genes: gnl_Prokka_MAG1_2_1303498_1304775

9. NTP:pyruvate O2-phosphotransferase, EC 2.7.1.40
   H+ + Phosphoenolpyruvate + NDP → Pyruvate + NTP  (cytosol)
   Genes: gnl_Prokka_MAG1_2_1303498_1304775

10. D-ribose-5-phosphate aldose-ketose-isomerase, EC 5.3.1.6
   ribose-5-phosphate ⇌ D-Ribulose5-phosphate  (cytosol)
   Genes: gnl_Prokka_MAG1_2_2033501_2032869

11. ATP:D-ribulose-5-phosphate 1-phosphotransferase, EC 2.7.1.19
   ATP + D-Ribulose5-phosphate → H+ + ADP + D-Ribulose 1,5-bisphosphate  (cytosol)
   Genes: gnl_Prokka_MAG1_2_477522_476632

12. D-ribose-5-phosphate aldose-ketose-isomerase, EC 5.3.1.6
   alpha-D-Ribose 5-phosphate ⇌ D-Ribulose5-phosphate  (cytosol)
   Genes: gnl_Prokka_MAG1_2_2033501_2032869

13. 2-Phospho-D-glycerate 2,3-phosphomutase, EC 5.4.2.12
   2-Phospho-D-glycerate ⇌ 3-Phosphoglycerate  (cytosol)
   Genes: gnl_Prokka_MAG1_2_1485723_1484572 or gnl_Prokka_MAG1_2_1043649_1044872

14. 3-Phospho-D-erythronate hydro-lyase, EC 4.2.1.11
   3-Phospho-D-erythronate ⇌ H2O + Phosphoenol-4-deoxy-3-tetrulosonate  (cytosol)
   Genes: gnl_Prokka_MAG1_2_190221_191399

Genes: gnl_Prokka_MAG1_2_1303498_1304775, gnl_Prokka_MAG1_2_190221_191399, gnl_Prokka_MAG1_2_2033501_2032869, gnl_Prokka_MAG1_2_1485723_1484572, gnl_Prokka_MAG1_2_1043649_1044872, gnl_Prokka_MAG1_2_477522_476632

Subsystem: Rubisco shunt